Sphingolipid metabolism in Saccharomyces cerevisiae S288C
Subsystem of Model Exported from COBRA Toolbox (hongzhonglu/yeast_GEM_multi_omics_analysis), a genome-scale metabolic model of Saccharomyces cerevisiae S288C. It holds 74 reactions and 6 genes.

reaction | equation | compartment | EC | gene rule | PMID
r_0041: 3-dehydrosphinganine reductase | 3-ketosphinganine + H+ + NADPH -> NADP(+) + sphinganine | cytoplasm | - | TSC10 | -
r_0922: phytosphingosine synthesis | H+ + NADPH + oxygen + sphinganine -> H2O + NADP(+) + phytosphingosine | cytoplasm | - | SUR2 | -
r_0596: IPS phospholipase C | H2O + mannosylinositol phosphorylceramide A (C24) -> ceramide-1 (C24) + mannose-1D-myo-inositol 1-phosphate | cytoplasm | - | ISC1 | -
r_0259: ceramide-1 hydroxylase (24C) | ceramide-1 (C24) + H+ + NADPH + oxygen -> ceramide-2 (C24) + H2O + NADP(+) | cytoplasm | - | SUR2 | -
r_0267: ceramide-3 synthase (24C) | ceramide-2 (C24) + H+ + NADPH + oxygen -> ceramide-3 (C24) + H2O + NADP(+) | cytoplasm | - | SCS7 | -
r_0269: ceramide-4 synthase (24C) | ceramide-3 (C24) + H+ + NADPH + oxygen -> ceramide-4 (C24) + H2O + NADP(+) | cytoplasm | - | SCS7 | -
r_0260: ceramide-1 hydroxylase (24C) | ceramide-1 (C24) + H+ + NADPH + oxygen -> ceramide-2' (C24) + H2O + NADP(+) | cytoplasm | - | SCS7 | -
r_0597: IPS phospholipase C | H2O + mannosylinositol phosphorylceramide A (C26) -> ceramide-1 (C26) + mannose-1D-myo-inositol 1-phosphate | cytoplasm | - | ISC1 | -
r_0261: ceramide-1 hydroxylase (26C) | ceramide-1 (C26) + H+ + NADPH + oxygen -> ceramide-2 (C26) + H2O + NADP(+) | cytoplasm | - | SUR2 | -
r_0268: ceramide-3 synthase (26C) | ceramide-2 (C26) + H+ + NADPH + oxygen -> ceramide-3 (C26) + H2O + NADP(+) | cytoplasm | - | SCS7 | -
r_0270: ceramide-4 synthase (26C) | ceramide-3 (C26) + H+ + NADPH + oxygen -> ceramide-4 (C26) + H2O + NADP(+) | cytoplasm | - | SCS7 | -
r_0262: ceramide-1 hydroxylase (26C) | ceramide-1 (C26) + H+ + NADPH + oxygen -> ceramide-2' (C26) + H2O + NADP(+) | cytoplasm | - | SCS7 | -
r_0598: IPS phospholipase C | H2O + mannosylinositol phosphorylceramide B' (C24) -> ceramide-2' (C24) + mannose-1D-myo-inositol 1-phosphate | cytoplasm | - | ISC1 | -
r_0599: IPS phospholipase C | H2O + mannosylinositol phosphorylceramide B' (C26) -> ceramide-2' (C26) + mannose-1D-myo-inositol 1-phosphate | cytoplasm | - | ISC1 | -
r_0600: IPS phospholipase C | H2O + mannosylinositol phosphorylceramide B (C24) -> ceramide-2 (C24) + mannose-1D-myo-inositol 1-phosphate | cytoplasm | - | ISC1 | -
r_0601: IPS phospholipase C | H2O + mannosylinositol phosphorylceramide B (C26) -> ceramide-2 (C26) + mannose-1D-myo-inositol 1-phosphate | cytoplasm | - | ISC1 | -
r_0602: IPS phospholipase C | H2O + mannosylinositol phosphorylceramide C (C24) -> ceramide-3 (C24) + mannose-1D-myo-inositol 1-phosphate | cytoplasm | - | ISC1 | -
r_0603: IPS phospholipase C | H2O + mannosylinositol phosphorylceramide C (C26) -> ceramide-3 (C26) + mannose-1D-myo-inositol 1-phosphate | cytoplasm | - | ISC1 | -
r_0604: IPS phospholipase C | H2O + mannosylinositol phosphorylceramide D (C24) -> ceramide-4 (C24) + mannose-1D-myo-inositol 1-phosphate | cytoplasm | - | ISC1 | -
r_0605: IPS phospholipase C | H2O + mannosylinositol phosphorylceramide D (C26) -> ceramide-4 (C26) + mannose-1D-myo-inositol 1-phosphate | cytoplasm | - | ISC1 | -
r_0606: IPS phospholipase C | H2O + inositol phosphomannosylinositol phosphoceramide A (C24) -> ceramide-1 (C24) + mannose-(1D-myo-inositol 1-phosphate)2 | cytoplasm | - | ISC1 | -
r_0607: IPS phospholipase C | H2O + inositol phosphomannosylinositol phosphoceramide A (C26) -> ceramide-1 (C26) + mannose-(1D-myo-inositol 1-phosphate)2 | cytoplasm | - | ISC1 | -
r_0608: IPS phospholipase C | H2O + inositol phosphomannosylinositol phosphoceramide B' (C24) -> ceramide-2' (C24) + mannose-(1D-myo-inositol 1-phosphate)2 | cytoplasm | - | ISC1 | -
r_0609: IPS phospholipase C | H2O + inositol phosphomannosylinositol phosphoceramide B' (C26) -> ceramide-2' (C26) + mannose-(1D-myo-inositol 1-phosphate)2 | cytoplasm | - | ISC1 | -
r_0610: IPS phospholipase C | H2O + inositol phosphomannosylinositol phosphoceramide B (C24) -> ceramide-2 (C24) + mannose-(1D-myo-inositol 1-phosphate)2 | cytoplasm | - | ISC1 | -
r_0611: IPS phospholipase C | H2O + inositol phosphomannosylinositol phosphoceramide B (C26) -> ceramide-2 (C26) + mannose-(1D-myo-inositol 1-phosphate)2 | cytoplasm | - | ISC1 | -
r_0612: IPS phospholipase C | H2O + inositol phosphomannosylinositol phosphoceramide C (C24) -> ceramide-3 (C24) + mannose-(1D-myo-inositol 1-phosphate)2 | cytoplasm | - | ISC1 | -
r_0613: IPS phospholipase C | H2O + inositol phosphomannosylinositol phosphoceramide C (C26) -> ceramide-3 (C26) + mannose-(1D-myo-inositol 1-phosphate)2 | cytoplasm | - | ISC1 | -
r_0614: IPS phospholipase C | H2O + inositol phosphomannosylinositol phosphoceramide D (C24) -> ceramide-4 (C24) + mannose-(1D-myo-inositol 1-phosphate)2 | cytoplasm | - | ISC1 | -
r_0615: IPS phospholipase C | H2O + inositol phosphomannosylinositol phosphoceramide D (C26) -> ceramide-4 (C26) + mannose-(1D-myo-inositol 1-phosphate)2 | cytoplasm | - | ISC1 | -
r_0616: IPS phospholipase C | H2O + inositol-P-ceramide A (C24) -> 1D-myo-inositol 3-phosphate + ceramide-1 (C24) + 2 H+ | cytoplasm | - | ISC1 | -
r_0617: IPS phospholipase C | H2O + inositol-P-ceramide A (C26) -> 1D-myo-inositol 3-phosphate + ceramide-1 (C26) + 2 H+ | cytoplasm | - | ISC1 | -
r_0618: IPS phospholipase C | H2O + inositol-P-ceramide B' (C24) -> 1D-myo-inositol 3-phosphate + ceramide-2' (C24) + 2 H+ | cytoplasm | - | ISC1 | -
r_0619: IPS phospholipase C | H2O + inositol-P-ceramide B' (C26) -> 1D-myo-inositol 3-phosphate + ceramide-2' (C26) + 2 H+ | cytoplasm | - | ISC1 | -
r_0620: IPS phospholipase C | H2O + inositol-P-ceramide B (C24) -> 1D-myo-inositol 3-phosphate + ceramide-2 (C24) + 2 H+ | cytoplasm | - | ISC1 | -
r_0621: IPS phospholipase C | H2O + inositol-P-ceramide B (C26) -> 1D-myo-inositol 3-phosphate + ceramide-2 (C26) + 2 H+ | cytoplasm | - | ISC1 | -
r_0622: IPS phospholipase C | H2O + inositol-P-ceramide C (C24) -> 1D-myo-inositol 3-phosphate + ceramide-3 (C24) + 2 H+ | cytoplasm | - | ISC1 | -
r_0623: IPS phospholipase C | H2O + inositol-P-ceramide C (C26) -> 1D-myo-inositol 3-phosphate + ceramide-3 (C26) + 2 H+ | cytoplasm | - | ISC1 | -
r_0624: IPS phospholipase C | H2O + inositol-P-ceramide D (C24) -> 1D-myo-inositol 3-phosphate + ceramide-4 (C24) + 2 H+ | cytoplasm | - | ISC1 | -
r_0625: IPS phospholipase C | H2O + inositol-P-ceramide D (C26) -> 1D-myo-inositol 3-phosphate + ceramide-4 (C26) + 2 H+ | cytoplasm | - | ISC1 | -
r_0626: IPS phospholipase C | H2O + mannosylinositol phosphorylceramide A (C24) -> ceramide-1 (C24) + mannose-1D-myo-inositol 1-phosphate | cytoplasm | - | ISC1 | -
r_0627: IPS phospholipase C | H2O + mannosylinositol phosphorylceramide A (C26) -> ceramide-1 (C26) + mannose-1D-myo-inositol 1-phosphate | cytoplasm | - | ISC1 | -
r_0628: IPS phospholipase C | H2O + mannosylinositol phosphorylceramide B' (C24) -> ceramide-2' (C24) + mannose-1D-myo-inositol 1-phosphate | cytoplasm | - | ISC1 | -
r_0629: IPS phospholipase C | H2O + mannosylinositol phosphorylceramide B' (C26) -> ceramide-2' (C26) + mannose-1D-myo-inositol 1-phosphate | cytoplasm | - | ISC1 | -
r_0630: IPS phospholipase C | H2O + mannosylinositol phosphorylceramide B (C24) -> ceramide-2 (C24) + mannose-1D-myo-inositol 1-phosphate | cytoplasm | - | ISC1 | -
r_0631: IPS phospholipase C | H2O + mannosylinositol phosphorylceramide B (C26) -> ceramide-2 (C26) + mannose-1D-myo-inositol 1-phosphate | cytoplasm | - | ISC1 | -
r_0632: IPS phospholipase C | H2O + mannosylinositol phosphorylceramide C (C24) -> ceramide-3 (C24) + mannose-1D-myo-inositol 1-phosphate | cytoplasm | - | ISC1 | -
r_0633: IPS phospholipase C | H2O + mannosylinositol phosphorylceramide C (C26) -> ceramide-3 (C26) + mannose-1D-myo-inositol 1-phosphate | cytoplasm | - | ISC1 | -
r_0634: IPS phospholipase C | H2O + mannosylinositol phosphorylceramide D (C24) -> ceramide-4 (C24) + mannose-1D-myo-inositol 1-phosphate | cytoplasm | - | ISC1 | -
r_0635: IPS phospholipase C | H2O + mannosylinositol phosphorylceramide D (C26) -> ceramide-4 (C26) + mannose-1D-myo-inositol 1-phosphate | cytoplasm | - | ISC1 | -
r_0636: IPS phospholipase C | H2O + inositol phosphomannosylinositol phosphoceramide A (C24) -> ceramide-1 (C24) + mannose-(1D-myo-inositol 1-phosphate)2 | cytoplasm | - | ISC1 | -
r_0637: IPS phospholipase C | H2O + inositol phosphomannosylinositol phosphoceramide A (C26) -> ceramide-1 (C26) + mannose-(1D-myo-inositol 1-phosphate)2 | cytoplasm | - | ISC1 | -
r_0638: IPS phospholipase C | H2O + inositol phosphomannosylinositol phosphoceramide B' (C24) -> ceramide-2' (C24) + mannose-(1D-myo-inositol 1-phosphate)2 | cytoplasm | - | ISC1 | -
r_0639: IPS phospholipase C | H2O + inositol phosphomannosylinositol phosphoceramide B' (C26) -> ceramide-2' (C26) + mannose-(1D-myo-inositol 1-phosphate)2 | cytoplasm | - | ISC1 | -
r_0640: IPS phospholipase C | H2O + inositol phosphomannosylinositol phosphoceramide B (C24) -> ceramide-2 (C24) + mannose-(1D-myo-inositol 1-phosphate)2 | cytoplasm | - | ISC1 | -
r_0641: IPS phospholipase C | H2O + inositol phosphomannosylinositol phosphoceramide B (C26) -> ceramide-2 (C26) + mannose-(1D-myo-inositol 1-phosphate)2 | cytoplasm | - | ISC1 | -
r_0642: IPS phospholipase C | H2O + inositol phosphomannosylinositol phosphoceramide C (C24) -> ceramide-3 (C24) + mannose-(1D-myo-inositol 1-phosphate)2 | cytoplasm | - | ISC1 | -
r_0643: IPS phospholipase C | H2O + inositol phosphomannosylinositol phosphoceramide C (C26) -> ceramide-3 (C26) + mannose-(1D-myo-inositol 1-phosphate)2 | cytoplasm | - | ISC1 | -
r_0644: IPS phospholipase C | H2O + inositol phosphomannosylinositol phosphoceramide D (C24) -> ceramide-4 (C24) + mannose-(1D-myo-inositol 1-phosphate)2 | cytoplasm | - | ISC1 | -
r_0645: IPS phospholipase C | H2O + inositol phosphomannosylinositol phosphoceramide D (C26) -> ceramide-4 (C26) + mannose-(1D-myo-inositol 1-phosphate)2 | cytoplasm | - | ISC1 | -
r_0646: IPS phospholipase C | H2O + inositol-P-ceramide A (C24) -> 1D-myo-inositol 1-phosphate + ceramide-1 (C24) + 2 H+ | cytoplasm | - | ISC1 | -
r_0647: IPS phospholipase C | H2O + inositol-P-ceramide A (C26) -> 1D-myo-inositol 1-phosphate + ceramide-1 (C26) + 2 H+ | cytoplasm | - | ISC1 | -
r_0648: IPS phospholipase C | H2O + inositol-P-ceramide B' (C24) -> 1D-myo-inositol 1-phosphate + ceramide-2' (C24) + 2 H+ | cytoplasm | - | ISC1 | -
r_0649: IPS phospholipase C | H2O + inositol-P-ceramide B' (C26) -> 1D-myo-inositol 1-phosphate + ceramide-2' (C26) + 2 H+ | cytoplasm | - | ISC1 | -
r_0650: IPS phospholipase C | H2O + inositol-P-ceramide B (C24) -> 1D-myo-inositol 1-phosphate + ceramide-2 (C24) + 2 H+ | cytoplasm | - | ISC1 | -
r_0651: IPS phospholipase C | H2O + inositol-P-ceramide B (C26) -> 1D-myo-inositol 1-phosphate + ceramide-2 (C26) + 2 H+ | cytoplasm | - | ISC1 | -
r_0652: IPS phospholipase C | H2O + inositol-P-ceramide C (C24) -> 1D-myo-inositol 1-phosphate + ceramide-3 (C24) + 2 H+ | cytoplasm | - | ISC1 | -
r_0653: IPS phospholipase C | H2O + inositol-P-ceramide C (C26) -> 1D-myo-inositol 1-phosphate + ceramide-3 (C26) + 2 H+ | cytoplasm | - | ISC1 | -
r_0654: IPS phospholipase C | H2O + inositol-P-ceramide D (C24) -> 1D-myo-inositol 1-phosphate + ceramide-4 (C24) + 2 H+ | cytoplasm | - | ISC1 | -
r_0655: IPS phospholipase C | H2O + inositol-P-ceramide D (C26) -> 1D-myo-inositol 1-phosphate + ceramide-4 (C26) + 2 H+ | cytoplasm | - | ISC1 | -
r_0921: Phytosphingosine phosphate lyase | phytosphingosine 1-phosphate -> 2-hydroxyhexadecanal + O-phosphoethanolamine | cytoplasm | - | DPL1 | -
r_1003: sphinganine phosphate lyase | sphinganine 1-phosphate -> hexadecanal + O-phosphoethanolamine | cytoplasm | - | DPL1 | -
r_4295: 2-Propyn-1-al:NAD+ oxidoreductase | H2O + NAD + 2-Propynal <-> 2 H+ + NADH + Propynoate | cytoplasm | - | HFD1 | -
r_4300: 3alpha,7alpha-Dihydroxy-5beta-cholestan-26-al:NAD+ oxidoreductase | H2O + NAD + 3alpha,7alpha-Dihydroxy-5beta-cholestan-26-al <-> 2 H+ + NADH + 3alpha,7alpha-Dihydroxy-5beta-cholestanate | cytoplasm | - | HFD1 | -